A KEGG organism pathway
Organism: Streptococcus pneumoniae SPN034156 (serotype 3) (Prokaryotes > Bacteria > Bacilli > Streptococcus)
Genes are placed on KEGG's reference pathway by orthology. The organism may not use every step.

[Reactions]
* Prephenate => 3-(4-Hydroxyphenyl)pyruvate. Prephenate + NAD+ <=> 3-(4-Hydroxyphenyl)pyruvate + CO2 + NADH + H+ (R01728, EC 1.3.1.12). Catalysed by prephenate dehydrogenase: tyrA (SPN034156_02920).

This pathway is Novobiocin biosynthesis - Streptococcus pneumoniae SPN034156 (serotype 3).
KEGG pathway spne00401
Class: Metabolism > Biosynthesis of other secondary metabolites
